One subsystem of filtered-Reactions.tbl (DriesClose/Validation-PaRMMoSaHN), a genome-scale metabolic model of an organism or community that the file does not name: 3 reactions and 1 gene.

1. ATP:D-fructose 6-phosphotransferase, EC 2.7.1.4
   ATP + D-Fructose => H+ + ADP + D-fructose-6-phosphate  (cytosol)
   Genes: BPNJPA_13445

2. ATP:D-fructose 6-phosphotransferase, EC 2.7.1.4
   ATP + D-Fructose => H+ + ADP + 6-O-phosphonato-beta-D-fructofuranose  (cytosol)
   Genes: BPNJPA_13445

3. ATP:D-fructose 6-phosphotransferase, EC 2.7.1.4
   ATP + FRUCTOSE => H+ + ADP + 6-O-phosphonato-beta-D-fructofuranose  (cytosol)
   Genes: BPNJPA_13445

Subsystem: mannitol cycle